One subsystem of iCN718 strain model 470.1345, a genome-scale metabolic model of Acinetobacter baumannii strain 470.1345: 17 reactions and 40 genes.

- 5-Carboxymethyl-2-hydroxymuconate -> 5-Carboxy-2-oxohept-3-enedioate in the cytosol. 5 carboxymethyl 2 hydroxymuconate delta isomerase (EC 5.3.3.10), encoded by ABAYE1465.
- 4 Maleylacetoacetate C8H6O6 -> 4 Fumarylacetoacetate C8H6O6 in the cytosol. Maleylacetoacetate isomerase (EC 5.2.1.2), encoded by ABAYE0067.
- 4 Fumarylacetoacetate C8H6O6 + H2O <-> Acetoacetate + Fumarate + H+ in the cytosol. Fumarylacetoacetase (EC 3.7.1.2), encoded by ABAYE0068.
- 3,4-Dihydroxymandelaldehyde + H+ + NADH <-> 3,4-Dihydroxyphenylethyleneglycol + NAD+ in the cytosol. 3,4-Dihydroxyphenylethyleneglycol NAD+ oxidoreductase (EC 1.1.1.1), encoded by ABAYE0763 or ABAYE1463 or ABAYE1522 or ABAYE1861 or p2ABAYE0004 or p3ABAYE0020 or p3ABAYE0024.
- 2-Oxoglutarate + L-Tyrosine <-> 3-(4-Hydroxyphenyl)pyruvate + L-Glutamate in the cytosol. Tyrosine transaminase (EC 2.6.1.1, 2.6.1.5, 2.6.1.57), encoded by ABAYE3130 or ABAYE3795 or ABAYE0951.
- 3-(4-Hydroxyphenyl)pyruvate + O2 -> CO2 + Homogentisate in the cytosol. 4 Hydroxyphenylpyruvateoxygen oxidoreductase (EC 1.13.11.27), encoded by ABAYE0064.
- Homogentisate + NADPH + O2 <-> CO2 + Genald + NADP+ in the cytosol. HGENT, no gene assigned.
- NADH + O2 + Tyramine <-> Dopamine + NAD+ in the cytosol. FBFM2, encoded by ABAYE0129 or ABAYE0435 or ABAYE2606 or ABAYE2614.
- Dopamine + O2 <-> 3,4-Dihydroxyphenylacetaldehyde + Hydrogen peroxide + Ammonium in the cytosol. CAOPT3, encoded by tynA.
- 2-L-Carboxy-2,3-dihydroindole-5,6-quinone + H+ <-> CO2 + Dopamine in the cytosol. DPCHR, encoded by ABAYE1027.
- CO2 + Dopamine <-> Dhi562 in the cytosol. DHI56, no gene assigned.
- 4-Hydroxyphenylacetaldehyde + NADPH + O2 <-> S)-4-Hydroxymandelonitrile + NADP+ in the cytosol. FBFM3, encoded by ABAYE0129 or ABAYE0435 or ABAYE2606 or ABAYE2614.
- H2O + H+ + 3-hydroxyphenylacetate + NADH + O2 <-> 3-4-Dihydroxyphenylacetate + NAD+ in the cytosol. FLAVO2, encoded by ABAYE3078.
- 4-Hydroxyphenylacetate + H+ + NADH + O2 <-> 3-4-Dihydroxyphenylacetate + H2O + NAD+ in the cytosol. 4 hydroxyphenylacetate 3 monooxygenase nadh (EC 1.14.14.9), encoded by ABAYE3078.
- O2 + Tyramine <-> 4-Hydroxyphenylacetate + Hydrogen peroxide + Ammonium in the cytosol. CAOPT2, encoded by tynA.
- N-methyltyraminium + S-Adenosyl-L-methionine <-> Hordenine + S-Adenosyl-L-homocysteine in the cytosol. OMP, encoded by ABAYE0624 or ABAYE2481 or ABAYE2566 or ABAYE2771 or ABAYE2871.
- Glycine + 4 Hydroxyphenylacetyl CoA C29H42N7O18P3S <-> CoA + 4-Hydroxyphenylacetylglycine in the cytosol. BKCT, encoded by ABAYE0497 or ABAYE0625 or ABAYE1513 or ABAYE1675 or ABAYE1715 or ABAYE1811 or ABAYE2153 or ABAYE2367 or ABAYE2457 or ABAYE2483 or ABAYE3572 or ABAYE3588 or ABAYE3697 or ABAYE3807.

Genes: ABAYE1465, ABAYE0067, ABAYE0763, ABAYE1463, ABAYE1522, ABAYE1861, p2ABAYE0004, p3ABAYE0020, p3ABAYE0024, ABAYE3078, ABAYE3130, ABAYE3795, ABAYE0951, ABAYE0068, ABAYE0064, ABAYE0129, ABAYE0435, ABAYE2606, ABAYE2614, tynA, ABAYE0624, ABAYE2481, ABAYE2566, ABAYE2771, ABAYE2871, ABAYE0497, ABAYE0625, ABAYE1513, ABAYE1675, ABAYE1715, ABAYE1811, ABAYE2153, ABAYE2367, ABAYE2457, ABAYE2483, ABAYE3572, ABAYE3588, ABAYE3697, ABAYE3807, ABAYE1027

Subsystem: Tyrosine metabolism